Reactions with no subsystem in an organism or community that the file does not name (part 4 of 4)
Subsystem of 2_gapfilling_blastp (AuReMe/MeneVal), a genome-scale metabolic model of an organism or community that the file does not name. It holds 884 reactions and 947 genes.

- [glycine cleavage system lipoyl-carrier protein]-L-lysine + a lipoyl-[acp] -> a [glycine-cleavage complex H protein] N6-[(R)-lipoyl]-L-lysine + a soluble [acyl-carrier protein] + H+ in the cytosol. RXN0-1138, encoded by c0720.
- [glycine cleavage system lipoyl-carrier protein]-L-lysine + ATP + (R)-lipoate -> diphosphate + a [glycine-cleavage complex H protein] N6-[(R)-lipoyl]-L-lysine + H+ + AMP in the cytosol. lipoate--GcvH protein ligase, encoded by c5471.
- S-adenosyl-L-methionine + a [ribosomal protein L3]-L-glutamine -> H+ + a [ribosomal protein L3]-N5-methyl-L-glutamine + S-adenosyl-L-homocysteine in the cytosol. RXN0-1241, encoded by c2876.
- NADPH + a uridine in tRNA + H+ -> a 5,6-dihydrouridine in tRNA + NADP+ in the cytosol. dihydrouridine synthase, encoded by (c5018) or (c4026) or (c2672).
- dITP + H2O -> H+ + dIMP + diphosphate in the cytosol. 2'-Deoxyinosine-5'-triphosphate pyrophosphohydrolase, encoded by c3540.
- H2O + XTP -> H+ + XMP + diphosphate in the cytosol. XTP pyrophosphohydrolase, encoded by c3540.
- XMP + ammonium + ATP -> GMP + AMP + diphosphate + 2 H+ in the cytosol. GMP synthase (glutamine-hydrolyzing), encoded by c3026.
- H+ + ethyl-2-methylacetoacetate + NADPH -> ethyl-(2R)-methyl-(3S)-hydroxybutanoate + NADP+ in the cytosol. RXN0-1941, encoded by c3746.
- selenophosphate + geranyl diphosphate + a 5-[(methylamino)methyl]-2-thiouridine34 in tRNA + H2O -> (2E)-3,7-dimethylocta-2,6-diene-1-thiol + diphosphate + a 5-methylaminomethyl-2-selenouridine34 in tRNA + phosphate in the cytosol. RXN0-2281, encoded by c0618.
- S-adenosyl-L-methionine + trans-aconitate -> S-adenosyl-L-homocysteine + (E)-3-(methoxycarbonyl)pent-2-enedioate in the cytosol. Trans-aconitate 2-methyltransferase, encoded by c1942.
- a uracil in DNA + H2O -> an apyrimidinic site in DNA + uracil in the cytosol. Uracil-DNA glycosylase, encoded by c3105.
- an unstable RecA filament-DNA complex -> a stabilized RecA filament-DNA complex in the cytosol. DNA repair protein recO, encoded by c3089.
- DNA with lesion + H2O -> DNA without lesion in the cytosol. Excinuclease ABC subunit C, encoded by (c2326) or (c5048) or (c0860) or (c2140).
- DNA with adenine:7,8-dihydro-8-oxoguanine mismatch + H2O -> an apurinic site within DNA + adenine in the cytosol. A/G-specific adenine glycosylase, encoded by c3548.
- S-(hydroxymethyl)glutathione + NAD+ <-> S-formylglutathione + NADH + H+ in the cytosol. S-(hydroxymethyl)glutathione dehydrogenase, encoded by c0465.
- 3-sulfino-L-alanine + H2O -> H+ + L-alanine + sulfite in the cytosol. Cysteine sulfinate desulfinase, encoded by (c3381) or (c2075).
- an oxidized hybrid-cluster protein + NADH -> NAD+ + a reduced hybrid-cluster protein in the cytosol. NADH oxidoreductase hcr, encoded by c1005.
- β-aspartyl dipeptide + H2O -> L-aspartate + a proteinogenic amino acid in the cytosol. Isoaspartyl dipeptidase, encoded by c5408.
- a [protein] with an N-terminal L-arginine + H2O -> L-arginine + a peptide in the cytosol. Alkaline phosphatase isozyme conversion protein precursor, encoded by c3320.
- a precursor of large subunit of hydrogenase 3 + H2O -> a C terminal 32 amino-acid peptide + a large subunit of hydrogenase 3 in the cytosol. Hydrogenase 3 maturation protease, encoded by c3277.
- H2O + peptidoglycan D-alanyl-DAP crosslink -> peptidoglycan tetrapeptide, glycan chain 2 + peptidoglycan tetrapeptide, glycan chain 1 in the cytosol. Penicillin-binding protein 7 precursor, encoded by (c2874) or (c2665).
- 4-amino-2-methyl-5-(diphosphooxymethyl)pyrimidine + H2O -> H+ + 4-amino-2-methyl-5-(phosphooxymethyl)pyrimidine + phosphate in the cytosol. 2-Methyl-4-amino-5-hydroxymethylpyrimidine diphosphatase, encoded by (c1513) or (c0562).
- GMP-N-ε-(N-α-acetyl lysine methyl ester) 5'-phosphoramidate + H2O -> GMP + N-α-acetyl lysine methyl ester in the cytosol. RXN0-4121, encoded by c1376.
- ATP + H2O + a supercoiled duplex DNA -> ADP + phosphate + 2 a single stranded DNA in the cytosol. ATP-dependent helicase hrpA, encoded by (c5026) or (c0181) or (c2721) or (c1840) or (c1099) or (c0883) or (c2212) or (c4734) or (c2047) or (c0070).
- NADH + H2O -> AMP + reduced β-nicotinamide D-ribonucleotide + 2 H+ in the cytosol. NADH pyrophosphatase, encoded by c4953.
- xylan + H2O -> α-D-xylopyranose in the cytosol. alpha-D-xyloside xylohydrolase, encoded by c4497 and c4489.
- an exoaminopeptidase substrate + H2O -> a peptide + a proteinogenic amino acid + 2 H+ in the cytosol. RXN0-5051, encoded by c2923.
- an aminopeptidase substrate + H2O -> a peptide + a proteinogenic amino acid + 2 H+ in the cytosol. RXN0-5051, encoded by c2924.
- α-Kdo-(2->4)-α-Kdo-(2->6)-lipid IVA (E. coli) + ADP-L-glycero-β-D-manno-heptose -> H+ + heptosyl-Kdo2-lipid IVA + ADP in the cytosol. Lipopolysaccharide heptosyltransferase-1, encoded by c4447.
- a 5'-half-tRNA molecule with a 2',3'-cyclic phosphate end + a 3'-half-tRNA molecule with a 5'-OH end <-> a ligated tRNA with a 2'-5' linkage in the cytosol. 2'-5' RNA ligase, encoded by c0180.
- a DNA segment <-> a DNA segment in reverse orientation in the cytosol. Integrase/recombinase xerD, encoded by (c4732) or (c3474).
- N-ethylmaleimide + NADPH + H+ -> N-ethylsuccinimide + NADP+ in the cytosol. N-ethylmaleimide reductase, encoded by c2043.
- an insertion sequence element IS30 <-> an insertion sequence IS30 with integrated transposon in the cytosol. Putative Transposase, encoded by (c3803) or (c3804) or (c4188) or (c0162) or (c1168) or (c2512) or (c2474) or (c1260) or (c2473) or (c0355 and c2497 and c1219) or (c2503) or (c2639 and c3432 and c1738 and c0072 and c3468 and c0198 and c0563 and c5469 and c0767 and c2334 and c1427 and c2425 and c1291 and c1256 and c3152 and c0002 and c1384 and c0086 and c2622) or (c3597) or (c2511) or (c2472) or (c3640) or (c0233) or (c3663) or (c3662) or (c0139 and c1521 and c1553 and c5167 and c1262) or (c0232 and c0119) or (c3660) or (c3659) or (c4506) or (c0261) or (c0138 and c5214 and c1263 and c0354 and c5168 and c1520 and c1552) or (c3645 and c3563) or (c0256) or (c3575) or (c0118) or (c5213 and c5178 and c3594) or (c0851) or (c1225) or (c3578) or (c3596 and c5177) or (c3617) or (c0396 and c4503) or (c2786) or (c5197) or (c0349 and c5176) or (c3616 and c3641) or (c3615 and c3643 and c0258 and c0259) or (c3561) or (c4552 and c3612) or (c0257) or (c3560) or (c3577) or (c0163) or (c0002 and c3432 and c2425) or (c0263) or (c3595).
- an N3-methyladenine in DNA + H2O -> an apurinic site within DNA + 3-methyladenine in the cytosol. DNA-3-methyladenine glycosylase I, encoded by c4367.
- a peptidoglycan dimer (generic) -> a lipid II + GlcNAc-1,6-anhydro-MurNAc-pentapeptide in the cytosol. Membrane-bound lytic murein transglycosylase E, encoded by (c1643) or (c3551) or (c3081) or (c3255) or (c0248).
- a lipid II + H2O -> a N-acetylglucosamine--N-acetylmuramyl-(tetrapeptide) pyrophosphoryl-undecaprenol + D-alanine in the cytosol. Penicillin-binding protein 6B precursor, encoded by (c0924) or (c0722) or (c2538) or (c3939) or (c2452).
- a peptidoglycan + a lipid II -> a peptidoglycan + di-trans,octa-cis-undecaprenyl diphosphate in the cytosol. RXN-14712, encoded by (c0183) or (c3968) or (c0102) or (c4166).
- a peptidoglycan + H2O -> a N-acetylmuramoyl-pentapeptide-diphosphoundecaprenol + N-Acetyl-D-glucosamine in the cytosol. Probable bifunctional chitinase/lysozyme precursor, encoded by (c4109) or (c1562) or (c1436 and c3180) or (c0957) or (c1350).
- UDP-N-acetyl-α-D-glucosamine + N-Acetyl-D-glucosamine -> poly-β-1,6-N-acetyl-D-glucosamine + UDP in the cytosol. RXN0-5413, encoded by c1161.
- poly-β-1,6-N-acetyl-D-glucosamine [cytosol] -> poly-β-1,6-N-acetyl-D-glucosamine [extracellular]. TRANS-RXN0-549, encoded by c1161.
- a peptidoglycan + H2O -> ditrans,octacis-undecaprenyldiphospho-N-acetyl-(N-acetylglucosaminyl)muramate + a peptidoglycan pentapeptide in the cytosol. N-acetylmuramoyl-L-alanine amidase amiC precursor, encoded by (c5253) or (c0129) or (c2969) or (c1000) or (c3411).
- a PepB aminopeptidase substrate + H2O -> a peptide + a proteinogenic amino acid in the cytosol. RXN0-5051, encoded by c3048.
- an L-1-phosphatidyl-sn-glycerol + ATP -> 1-(3-sn-phosphatidyl)-sn-glycerol 3-phosphate + ADP + H+ in the cytosol. RXN0-5223, encoded by c2614.
- DL-allothreonine -> acetaldehyde + glycine in the cytosol. Serine hydroxymethyltransferase, encoded by c3073.
- arbutin 6-phosphate + H2O -> β-D-glucose 6-phosphate + hydroquinone in the cytosol. Arbutin 6-phosphate glucohydrolase, encoded by c4643.
- salicin 6-phosphate + H2O -> β-D-glucose 6-phosphate + salicyl alcohol in the cytosol. Salicin 6-phosphate glucohydrolase, encoded by c4643.
- NADH + H+ + ubiquinone-6 -> ubiquinol-6 + NAD+ in the cytosol. NADH dehydrogenase, mitochondrial, encoded by (c2829) or (c2825) or (c2826) or (c2819) or (c2828) or (c2822) or (c2821) or (c2827) or (c2823) or (c2818) or (c2824) or (c2817) or (c2820).
- 2 GTP -> cyclic di-3',5'-guanylate + 2 diphosphate in the cytosol. rxn07846, encoded by (c1164) or (c2190) or (c4341) or (c1919) or (c2199) or (c0919) or (c2191) or (c0492) or (c1963) or (c1945) or (c2933) or (c2374) or (c3125).
- cyclic di-3',5'-guanylate + H2O -> H+ + 5'-phosphoguanylyl(3'→5')guanosine in the cytosol. cyclic bis(3->5')diguanylate 3-guanylylhydrolase, encoded by (c1756) or (c1918) or (c2221) or (c0435).
- 2 H+ + methyl red + 2 NADH -> anthranilate + 2 NAD+ + N,N-dimethyl-1,4-phenylenediamine in the cytosol. RXN0-5375, encoded by c1839.
- a non-methylated ribosomal protein L11 + S-adenosyl-L-methionine -> a methylated ribosomal protein L11 + S-adenosyl-L-homocysteine in the cytosol. Ribosomal protein L11 methyltransferase, encoded by c4024.
- GTP + H2O -> H+ + GDP + phosphate in the cytosol. Hydrogenase isoenzymes nickel incorporation protein hypB, encoded by (c1121) or (c0113) or (c4111) or (c4935) or (c3287) or (c3093) or (c4820) or (c4112) or (c4411) or (c3540) or (c1272 and c3654) or (c5248).
- a 5' triphospho-[mRNA] + H2O -> a 5'-phospho-[mRNA] + diphosphate + H+ in the cytosol. RXN0-5510, encoded by c3425.
- d-biotin d-sulfoxide + a reduced thioredoxin -> biotin + an oxidized thioredoxin + H2O in the cytosol. Biotin sulfoxide reductase, encoded by (c4369) or (c2286).
- hydrogen cyanide + a sulfurated -> an unsulfurated + thiocyanate + H+ in the cytosol. Putative thiosulfate sulfurtransferase ynjE precursor, encoded by (c2158) or (c4202) or (c1779) or (c1321) or (c4436).
- thiocyanate <-> isothiocyanate in the cytosol. RXN-18232, no gene assigned.
- ITP + H2O -> IMP + diphosphate + H+ in the cytosol. Inosine 5'-triphosphate pyrophosphohydrolase, encoded by c3540.
- a guanine966 in 16S rRNA + S-adenosyl-L-methionine -> an N2-methylguanine966 in 16S rRNA + S-adenosyl-L-homocysteine + H+ in the cytosol. Ribosomal RNA small subunit methyltransferase C, encoded by (c3842) or (c5450).
- RNase E mRNA processing substrate + H2O -> RNase E processing product mRNA + an mRNA fragment in the cytosol. Ribonuclease E, encoded by c1353.
- a 9S rRNA + 2 H2O -> a 5S rRNA + 2 an rRNA fragment in the cytosol. Ribonuclease E, encoded by c1353.
- RNase G degradation substrate mRNA + H2O -> 2 an mRNA fragment in the cytosol. Ribonuclease E, encoded by (c1353) or (c4001).
- RNase II poly-A substrate mRNA + H2O -> RNase II substrate with no poly-A tail + AMP in the cytosol. Exoribonuclease II, encoded by c1757.
- mutated tRNA + H2O -> a nucleoside 5'-monophosphate in the cytosol. Exoribonuclease II, encoded by (c2812) or (c1757).
- 3-phosphooxypyruvate + H2O -> hydroxypyruvate + phosphate in the cytosol. RXN0-6562, encoded by c2218.
- CoA + hydroxypyruvate + NAD+ -> glycolyl-CoA + CO2 + NADH in the cytosol. Pyruvate dehydrogenase (cytochrome), encoded by (c0142) or (c1004).
- tellurite + S-adenosyl-L-methionine -> methanetelluronate + S-adenosyl-L-homocysteine in the cytosol. RXN0-6576, encoded by c1854.
- H+ + NADH + 2 a quinone -> NAD+ + 2 a semiquinone in the cytosol. RXN0-6722, encoded by c1839.
- methyl β-D-glucoside 6-phosphate + H2O -> β-D-glucose 6-phosphate + methanol in the cytosol. 6-phospho-beta-glucosidase bglA, encoded by (c3482) or (c2133) or (c4643) or (c1955).
- adenine2030 in 23S rRNA + S-adenosyl-L-methionine -> an N6-methyladenine2030 in 23S rRNA + S-adenosyl-L-homocysteine + H+ in the cytosol. Ribosomal RNA large subunit methyltransferase J, encoded by c3936.
- UDP-N-acetyl-α-D-muramate + L-alanyl-γ-D-glutamyl-meso-2,6-diaminopimeloyl-D-alanine + ATP -> phosphate + H+ + UDP-N-acetylmuramoyl-L-alanyl-γ-D-glutamyl-meso-2,6-diaminopimeloyl-D-alanine + ADP in the cytosol. UDP-N-acetylmuramate:L-alanyl-gamma-D-glutamyl- meso-diaminopimelate ligase, encoded by c5331.
- RNase R degradation substrate RNA + H2O -> a nucleoside 5'-monophosphate + a diribonucleotide in the cytosol. Ribonuclease R, encoded by c5263.
- glyoxal + H2O -> glycolate + H+ in the cytosol. RXN0-7173, encoded by c3969.
- H2O + a 5' diphospho-[mRNA] -> a 5'-phospho-[mRNA] + phosphate + H+ in the cytosol. RXN0-7283, encoded by c3425.
- ppGpp + 2 H2O -> pGp + 2 phosphate + 2 H+ in the cytosol. RXN0-7291, encoded by c2160.
- a quinone + NADPH + H+ -> a quinol + NADP+ in the cytosol. RXN0-7385, encoded by (c3768) or (c0984).
- L-glutamine <-> D-glutamine in the cytosol. L-Glutamine racemase, encoded by (c3537) or (c4151).
- a [phospholipid]-palmitoleate + S-adenosyl-L-methionine -> S-adenosyl-L-homocysteine + a [phospholipid]-8-(2-hexylcyclopropyl)octanoate + H+ in the cytosol. Cyclopropane-fatty-acyl-phospholipid synthase, encoded by c2055.
- H+ [extracellular] + a plastoquinone [cytosol] + NADH [extracellular] -> NAD+ [extracellular] + a plastoquinol [cytosol]. RXN1YI0-16, encoded by c3768.
- (7R,8S)-diaminononanoate + CO2 -> (7R,8S)-8-amino-7-(carboxyamino)nonanoate + 2 H+ in the cytosol. Putative dethiobiotin synthetase, encoded by (c1984) or (c0858).
- H2O + a steryl-ester -> a fatty acid + a sterol + H+ in the cytosol. acylcholesterol lipase, encoded by c2514 and c0300.
- a sugar phosphate + H2O -> a sugar + phosphate in the cytosol. sugar-phosphatase, encoded by (c0907) or (c2834).
- ATP [cytosol] + H2O [cytosol] + K+ [extracellular] -> ADP [cytosol] + phosphate [cytosol] + H+ [cytosol] + K+ [cytosol]. Potassium-transporting ATPase, encoded by (c0782) or (c0781) or (c0783) or (c0784).
- ATP [cytosol] + H2O [cytosol] + an (aminoalkyl)phosphonate [extracellular] -> ADP [cytosol] + an (aminoalkyl)phosphonate [cytosol] + phosphate [cytosol] + H+ [cytosol]. TRANS-RXN-238, encoded by c5111.
- Mg2+ [extracellular] + ATP [cytosol] + H2O [cytosol] -> H+ [cytosol] + ADP [cytosol] + Mg2+ [cytosol] + phosphate [cytosol]. Mg(2+) transport ATPase, P-type 1, encoded by c5341.
- cob(I)inamide [extracellular] + ATP [cytosol] + H2O [cytosol] -> cob(I)inamide [cytosol] + ADP [cytosol] + phosphate [cytosol] + H+ [cytosol]. Vitamin B12 transport ATP-binding protein btuD, encoded by c2105.
- H2O [cytosol] + L-proline betaine [extracellular] + ATP [cytosol] -> H+ [cytosol] + L-proline betaine [cytosol] + ADP [cytosol] + phosphate [cytosol]. proline betaine transport in via ABC system, encoded by c3230.
- D-ribose [extracellular] + ATP [cytosol] + H2O [cytosol] -> ADP [cytosol] + phosphate [cytosol] + H+ [cytosol] + D-ribose [cytosol]. ribose ABC transporter, encoded by (c2683) or (c4677) or (c2312) or (c2314) or (c2313).
- D-galactofuranose [extracellular] + ATP [cytosol] + H2O [cytosol] -> ADP [cytosol] + phosphate [cytosol] + H+ [cytosol] + D-galactofuranose [cytosol]. D-galactofuranose ABC transporter, encoded by (c2312) or (c2683) or (c2314) or (c2313) or (c4677).
- D-galactose [extracellular] + H2O [cytosol] + ATP [cytosol] -> D-galactose [cytosol] + ADP [cytosol] + phosphate [cytosol] + H+ [cytosol]. D-galactose ABC transporter, encoded by (c2683) or (c4677) or (c2312) or (c2314) or (c2313).
- H2O [cytosol] + ATP [cytosol] + cefoperazone [cytosol] -> ADP [cytosol] + cefoperazone [extracellular] + phosphate [cytosol] + H+ [cytosol]. TRANS-RXN-366, encoded by (c0566) or (c0565).
- Fe2+ [extracellular] + GTP [cytosol] + H2O [cytosol] -> Fe2+ [cytosol] + GDP [cytosol] + phosphate [cytosol] + H+ [cytosol]. G protein coupled Fe2+ transport, encoded by (c4185) or (c4186).
- Pb2+ [cytosol] + ATP [cytosol] + H2O [cytosol] -> Pb2+ [extracellular] + ADP [cytosol] + phosphate [cytosol] + H+ [cytosol]. Lead, cadmium, zinc and mercury transporting ATPase, encoded by c4262.
- H+ [extracellular] + GlcNAc-1,6-anhMurNAc-L-Ala-γ-D-Glu-DAP-D-Ala [extracellular] <-> H+ [cytosol] + GlcNAc-1,6-anhMurNAc-L-Ala-γ-D-Glu-DAP-D-Ala [cytosol]. muropeptide:proton symport, encoded by c0544.
- H+ [extracellular] + N-acetyl-β-D-glucosamine-1,6-anhydro-N-acetyl-β-D-muramate [extracellular] <-> H+ [cytosol] + N-acetyl-β-D-glucosamine-1,6-anhydro-N-acetyl-β-D-muramate [cytosol]. muropeptide:proton symport, encoded by c0544.
- ATP [cytosol] + L-alanyl-γ-D-glutamyl-meso-diaminopimelate [extracellular] + H2O [cytosol] -> L-alanyl-γ-D-glutamyl-meso-diaminopimelate [cytosol] + ADP [cytosol] + phosphate [cytosol] + H+ [cytosol]. TRANS-RXN0-268, encoded by c5078.
- α-D-galactofuranose [extracellular] + ATP [cytosol] + H2O [cytosol] -> phosphate [cytosol] + ADP [cytosol] + α-D-galactofuranose [cytosol] + H+ [cytosol]. ATP phosphohydrolase (monosaccharide-importing), encoded by (c2683) or (c4677) or (c2312) or (c2314) or (c2313).
- H2O [cytosol] + β-D-galactofuranose [extracellular] + ATP [cytosol] -> ADP [cytosol] + β-D-galactofuranose [cytosol] + phosphate [cytosol] + H+ [cytosol]. ATP phosphohydrolase (monosaccharide-importing), encoded by (c2312) or (c2683) or (c2314) or (c2313) or (c4677).
- maltotriose [extracellular] + ATP [cytosol] + H2O [cytosol] -> ADP [cytosol] + phosphate [cytosol] + maltotriose [cytosol] + H+ [cytosol]. Maltotriose transport via ABC system, encoded by c5005.
- maltotetraose [extracellular] + ATP [cytosol] + H2O [cytosol] -> ADP [cytosol] + maltotetraose [cytosol] + phosphate [cytosol] + H+ [cytosol]. maltotetraose transport via ABC system, encoded by c5005.
- D-glucopyranose [extracellular] -> D-glucopyranose [cytosol]. glucose transport via diffusion (extracellular to periplasm), encoded by c2013.
- maltose [extracellular] -> maltose [cytosol]. maltoseMaltotriose transport via diffusion (extracellular to periplasm) irreversible, encoded by c2013.
- a guanine46 in tRNA + S-adenosyl-L-methionine -> an N7-methylguanine46 in tRNA + S-adenosyl-L-homocysteine in the cytosol. 7-methylguanine transfer ribonucleate methylase, encoded by c3547.
- a uridine38-40 in tRNA -> a pseudouridine38-40 in tRNA in the cytosol. tRNA pseudouridine synthase A, encoded by (c3357) or (c3922) or (c2863) or (c0069) or (c3312).
- a uracil54 in tRNA + S-adenosyl-L-methionine -> a 5-methyluracil54 in tRNA + S-adenosyl-L-homocysteine + H+ in the cytosol. tRNA (Uracil-5-)-methyltransferase, encoded by c4928.
- adenosylcobalamin [extracellular] -> adenosylcobalamin [cytosol]. TransportSeed-ADENOSYLCOBALAMIN, no gene assigned.
- ammonia [extracellular] -> ammonia [cytosol]. TransportSeed-AMMONIA, no gene assigned.
- Ba2+ [extracellular] -> Ba2+ [cytosol]. TransportSeed-BA+2, no gene assigned.
- boric acid [extracellular] -> boric acid [cytosol]. TransportSeed-BORATE, no gene assigned.
- bromide [extracellular] -> bromide [cytosol]. TransportSeed-BR-, no gene assigned.
- Ca2+ [extracellular] -> Ca2+ [cytosol]. TransportSeed-CA+2, no gene assigned.
- CO2 [extracellular] -> CO2 [cytosol]. TransportSeed-CARBON-DIOXIDE, no gene assigned.
- chloride [extracellular] -> chloride [cytosol]. TransportSeed-CL-, no gene assigned.
- Co2+ [extracellular] -> Co2+ [cytosol]. TransportSeed-CO+2, no gene assigned.
- carbonate [extracellular] -> carbonate [cytosol]. TransportSeed-CO3, no gene assigned.
- tetrahydroxoborate [extracellular] -> tetrahydroxoborate [cytosol]. TransportSeed-CPD-10778, no gene assigned.
- Al3+ [extracellular] -> Al3+ [cytosol]. TransportSeed-CPD-1484, no gene assigned.
- titanium (III) citrate [extracellular] -> titanium (III) citrate [cytosol]. TransportSeed-CPD-19584, no gene assigned.
- molybdate [extracellular] -> molybdate [cytosol]. TransportSeed-CPD-3, no gene assigned.
- Sr2+ [extracellular] -> Sr2+ [cytosol]. TransportSeed-CPD-8886, no gene assigned.
- fluoride [extracellular] -> fluoride [cytosol]. TransportSeed-F-, no gene assigned.
- Fe2+ [extracellular] -> Fe2+ [cytosol]. TransportSeed-FE+2, no gene assigned.
- Fe3+ [extracellular] -> Fe3+ [cytosol]. TransportSeed-FE+3, no gene assigned.
- hydrogencarbonate [extracellular] -> hydrogencarbonate [cytosol]. TransportSeed-HCO3, no gene assigned.
- K+ [extracellular] -> K+ [cytosol]. TransportSeed-K+, no gene assigned.
- Li+ [extracellular] -> Li+ [cytosol]. TransportSeed-LI+, no gene assigned.
- hν [extracellular] -> hν [cytosol]. TransportSeed-Light, no gene assigned.
- Mg2+ [extracellular] -> Mg2+ [cytosol]. TransportSeed-MG+2, no gene assigned.
- Mn2+ [extracellular] -> Mn2+ [cytosol]. TransportSeed-MN+2, no gene assigned.
- Mo2+ [extracellular] -> Mo2+ [cytosol]. TransportSeed-MO+2, no gene assigned.
- Na+ [extracellular] -> Na+ [cytosol]. TransportSeed-NA+, no gene assigned.
- nitrate [extracellular] -> nitrate [cytosol]. TransportSeed-NITRATE, no gene assigned.
- OH- [extracellular] -> OH- [cytosol]. TransportSeed-OH, no gene assigned.
- H+ [extracellular] -> H+ [cytosol]. TransportSeed-PROTON, no gene assigned.
- phosphate [extracellular] -> phosphate [cytosol]. TransportSeed-Pi, no gene assigned.
- Rb+ [extracellular] -> Rb+ [cytosol]. TransportSeed-RB+, no gene assigned.
- sulfate [extracellular] -> sulfate [cytosol]. TransportSeed-SULFATE, no gene assigned.
- V5+ [extracellular] -> V5+ [cytosol]. TransportSeed-V+5, no gene assigned.
- H2O [extracellular] -> H2O [cytosol]. TransportSeed-WATER, no gene assigned.
- H2O + a UDP-sugar -> UMP + an α-D-aldose 1-phosphate + 2 H+ in the cytosol. UDP-sugar diphosphatase, encoded by (c4895) or (c0600).
- ATP + di-trans,octa-cis-undecaprenol -> H+ + di-trans,octa-cis-undecaprenyl phosphate + ADP in the cytosol. Putative undecaprenol kinase, encoded by c3807.
- uridine + GTP -> H+ + UMP + GDP in the cytosol. GTP:uridine 5'-phosphotransferase, encoded by c2593.
- trimethylamine N-oxide + 2 a reduced c-type cytochrome + 3 H+ -> trimethylamine + 2 an oxidized c-type cytochrome + H2O in the cytosol. Trimethylamine-N-oxide reductase 2 precursor, encoded by (c2286) or (c1133) or (c2287) or (c1132).
- L-ascorbate + 2 an oxidized c-type cytochrome -> dehydroascorbate + 2 a reduced c-type cytochrome + 2 H+ in the cytosol. RXN-12876, no gene assigned.
- hydrogen peroxide + 2 a reduced c-type cytochrome + 2 H+ -> 2 H2O + 2 an oxidized c-type cytochrome in the cytosol. Probable cytochrome C peroxidase, encoded by c4329.
- dehydroascorbate + H2O + H+ -> dehydroascorbate (bicyclic form) in the cytosol. RXN-12862, no gene assigned.
- dehydroascorbate (bicyclic form) -> 2,3-didehydro-L-gulonate + H+ in the cytosol. dehydroascorbate hydrolase, no gene assigned.
- ATP + a [protein]-L-tyrosine -> a [protein]-L-tyrosine phosphate + H+ + ADP in the cytosol. Tyrosine-protein kinase wzc, encoded by c2586.
- a [protein]-L-tyrosine phosphate + H2O -> phosphate + a [protein]-L-tyrosine in the cytosol. PPT-phosphatase, encoded by (c1837) or (c2587).
- ATP + a [protein]-L-histidine -> a [protein]-Nπ-phospho-L-histidine + ADP + H+ in the cytosol. ATP:protein-L-histidine N-pros-phosphotransferase, encoded by c0656.
- a [protein]-L-histidine + 2,3-diphospho-D-glycerate <-> a [protein]-Nπ-phospho-L-histidine + 2/3-phospho-D-glycerate in the cytosol. Probable phosphoglycerate mutase 2, encoded by (c0831) or (c5482) or (c4438).
- a [protein]-Nπ-phospho-L-histidine + 2/3-phospho-D-glycerate <-> a [protein]-L-histidine + 2,3-diphospho-D-glycerate in the cytosol. Probable phosphoglycerate mutase 2, encoded by (c0831) or (c5482) or (c4438).
- a [protein]-Nπ-phospho-L-histidine + 2-phospho-D-glycerate <-> a [protein]-L-histidine + 2,3-diphospho-D-glycerate in the cytosol. Probable phosphoglycerate mutase 2, encoded by (c0831) or (c5482) or (c4438).
- ATP + a [protein]-L-histidine -> a [protein]-Nτ-phospho-L-histidine + ADP + H+ in the cytosol. ATP:protein-L-histidine N-tele-phosphotransferase, encoded by c4863.
- a [protein]-Nτ-phospho-L-histidine + H2O -> a [protein]-L-histidine + phosphate in the cytosol. Phosphohistidine phosphatase sixA, encoded by c2885.
- a [protein]-L-histidine + ATP -> a [protein]-N-phospho-L-histidine + ADP + H+ in the cytosol. 2.7.13.3-RXN, encoded by (c4818) or (c5486) or (c2303) or (c5117) or (c2001) or (c0656) or (c1682) or (c0780) or (c2759) or (c0710) or (c4961) or (c1508) or (c3349) or (c2604) or (c2762) or (c3765) or (c4863) or (c3970) or (c2996).
- a [protein]-N-phospho-L-histidine + H2O -> a [protein]-L-histidine + phosphate in the cytosol. Phosphohistidine phosphatase sixA, encoded by c2885.
- a [protein]-Nπ-phospho-L-histidine + H2O -> a [protein]-L-histidine + phosphate in the cytosol. Phosphohistidine phosphatase sixA, encoded by c2885.
- a [DNA]-3'-hydroxyl + H2O -> a [DNA]-3'-hydroxyl + a 2'-deoxyribonucleoside 5'-monophosphate in the cytosol. Exodeoxyribonuclease III, encoded by c2150.
- a double stranded DNA + H2O -> a double stranded DNA + a nucleoside 5'-monophosphate in the cytosol. 3.1.11.3-RXN, encoded by c1534.
- a double stranded DNA + H2O -> a 5'-phosphooligonucleotide in the cytosol. Endonuclease I precursor, encoded by (c3531) or (c5461 and c4511) or (c0873).
- a double stranded DNA + ATP -> a negatively supercoiled DNA + ADP + phosphate in the cytosol. DNA topoisomerase III, encoded by (c2166) or (c4621) or (c1741) or (c2773).
- a negatively supercoiled DNA -> a relaxed DNA in the cytosol. DNA topoisomerase I, encoded by (c2166) or (c3760) or (c1741) or (c3776) or (c4044).
- a double stranded DNA + H2O -> a 5'-phosphooligonucleotide in the cytosol. Exodeoxyribonuclease V, encoded by (c3414) or (c3413) or (c3416).
- a double stranded DNA + H2O -> a single stranded DNA + a 5'-phosphomononucleotide in the cytosol. RXN0-5039, encoded by c2254.
- a [protein] (L-serine/L-threonine) phosphate + H2O -> a [protein] Ser/Thr + phosphate in the cytosol. Serine/threonine protein phosphatase 1, encoded by (c3295) or (c2247).
- ATP + a [protein] Ser/Thr -> ADP + a [protein] (L-serine/L-threonine) phosphate + H+ in the cytosol. 2.7.11.13-RXN, encoded by (c2188) or (c3034) or (c1066) or (c4803).
- H2O + starch -> maltose + glucose in the cytosol. Cytoplasmic alpha-amylase, encoded by (c2342) or (c4392).
- a homogalacturonan -> a homogalacturonan + 4-(4-deoxy-α-D-galact-4-enuronosyl)-D-galacturonate in the cytosol. Putative exopolygalacturonate lyase, encoded by c0323.
- 4-(4-deoxy-α-D-galact-4-enuronosyl)-D-galacturonate -> 2 5-dehydro-4-deoxy-D-glucuronate in the cytosol. Putative oligogalacturonide lyase, encoded by c0319.
- a (1→4)-α-D-glucan + H2O -> a (1→4)-α-D-glucan in the cytosol. Cytoplasmic alpha-amylase, encoded by (c4392) or (c2342).
- H2O + a (1→4)-α-D-glucan -> a (1→4)-α-D-glucan + D-glucopyranose in the cytosol. Maltodextrin glucosidase, encoded by (c4497 and c4489) or (c0513).
- a (1→4)-α-D-glucan + H2O -> a (1→4)-α-D-glucan + β-maltose in the cytosol. Hypothetical protein, encoded by c1655.
- a (1→4)-α-D-glucan -> starch in the cytosol. 1,4-alpha-glucan branching enzyme, encoded by c4219.
- H2O + starch -> a large-branched glucan in the cytosol. Cytoplasmic alpha-amylase, encoded by (c4392) or (c2342).
- a (1→4)-α-D-glucan + H2O -> a (1→4)-α-D-glucan + maltohexaose in the cytosol. Cytoplasmic alpha-amylase, encoded by (c4392) or (c2342).
- an aryl sulfate + H2O -> a phenol + sulfate + H+ in the cytosol. Putative sulfatase ydeN precursor, encoded by (c4601) or (c1927) or (c5119) or (c4364) or (c4914) or (c2726) or (c3930) or (c4719) or (c3559) or (c2812).
- a phenol + an aryl sulfate <-> an aryl sulfate + a phenol in the cytosol. Arylsulfate sulfotransferase, encoded by c3785.
- S-adenosyl-L-methionine + a [protein]-α-L-glutamate -> S-adenosyl-L-homocysteine + a [protein]-L-glutamate-O5-methyl-ester in the cytosol. Chemotaxis protein methyltransferase, encoded by c2299.
- a [protein]-L-glutamate-O5-methyl-ester + H2O -> a [protein]-α-L-glutamate + methanol + H+ in the cytosol. Protein-glutamate methylesterase, encoded by c2298.
- a phosphorylated isocitrate dehydrogenase + H2O -> an isocitrate dehydrogenase + phosphate in the cytosol. dephosphorylation of isocitrate dehydrogenase enzyme, encoded by c4974.
- an isocitrate dehydrogenase + ATP <-> a phosphorylated isocitrate dehydrogenase + ADP in the cytosol. Isocitrate dehydrogenase kinase/phosphatase, encoded by c4974.
- ATP + a [glutamine-synthetase]-L-tyrosine -> a [glutamine synthetase]-O4-(5'-adenylyl)-L-tyrosine + diphosphate in the cytosol. Glutamate-ammonia-ligase adenylyltransferase, encoded by c3801.
- a [glutamine synthetase]-O4-(5'-adenylyl)-L-tyrosine + phosphate -> a [glutamine-synthetase]-L-tyrosine + ADP in the cytosol. GSDEADENYLATION-RXN, encoded by c3801.
- H+ + a reduced unknown two electron carrier + hydroxylamine -> ammonium + H2O + an oxidized unknown electron carrier in the cytosol. Prismane protein homolog, encoded by c1006.
- an oxidized unknown electron carrier + H+ + NADPH <-> a reduced unknown two electron carrier + NADP+ in the cytosol. NADPH dehydrogenase, encoded by c3839.
- S-adenosyl-L-methionine + N6-(3-methylbut-2-en-1-yl)-adenosine37 in tRNA + a sulfurated + a reduced unknown two electron carrier -> N6-(3-methylbut-2-en-1-yl)-2-thioadenosine37 in tRNA + an unsulfurated + 5'-deoxyadenosine + L-methionine + an oxidized unknown electron carrier + H+ in the cytosol. Succinate dehydrogenase hydrophobic membrane anchor protein, encoded by (c0747) or (c0800).
- D-arginine + H2O + an oxidized unknown electron carrier -> 5-guanidino-2-oxopentanoate + ammonium + a reduced unknown two electron carrier in the cytosol. D-amino acid dehydrogenase small subunit, encoded by c1638.
- tellurite + a reduced unknown two electron carrier -> Te0 + an oxidized unknown electron carrier in the cytosol. RXN-15119, encoded by c1899.
- N6-(3-methylbut-2-en-1-yl)-adenosine37 in tRNA + 2 S-adenosyl-L-methionine + a sulfurated + a reduced unknown two electron carrier -> 5'-deoxyadenosine + 2 H+ + N6-(3-methylbut-2-en-1-yl)-2-(methylsulfanyl)adenosine37 in tRNA + L-methionine + S-adenosyl-L-homocysteine + an oxidized unknown electron carrier + an unsulfurated in the cytosol. Succinate dehydrogenase hydrophobic membrane anchor protein, encoded by (c0800) or (c0747).
- a reduced unknown two electron carrier + L-selenocysteine -> selenide + L-alanine + an oxidized unknown electron carrier + 2 H+ in the cytosol. Selenocysteine lyase, encoded by c2075.
- S-adenosyl-L-methionine + N6-(3-methylbut-2-en-1-yl)-2-thioadenosine37 in tRNA -> N6-(3-methylbut-2-en-1-yl)-2-(methylsulfanyl)adenosine37 in tRNA + S-adenosyl-L-homocysteine + H+ in the cytosol. Succinate dehydrogenase hydrophobic membrane anchor protein, encoded by (c0800) or (c0747).
- an [RNA]-3'-ribonucleoside-3'-phosphate + ATP -> an [RNA]-3'-ribonucleoside-2',3'-cyclophosphate + diphosphate + AMP in the cytosol. RNA 3'-terminal phosphate cyclase, encoded by c4197.
- an [RNA]-3'-ribonucleoside-2',3'-cyclophosphate + H2O -> an [RNA]-3'-ribonucleoside-3'-phosphate + H+ in the cytosol. RXN-17911, no gene assigned.
- H+ + an [RNA 3'-phosphate cyclase]-Nτ-(5'-adenylyl)-L-histidine + an [RNA]-3'-ribonucleoside-3'-phosphate -> an [RNA]-3'-ribonucleoside-3'-(5'-diphosphoadenosine) + an [RNA 3'-phosphate cyclase]-L-histidine in the cytosol. RNA 3'-terminal phosphate cyclase, encoded by c4197.
- ATP + an [RNA 3'-phosphate cyclase]-L-histidine -> an [RNA 3'-phosphate cyclase]-Nτ-(5'-adenylyl)-L-histidine + diphosphate in the cytosol. RNA 3'-terminal phosphate cyclase, encoded by c4197.
- an [RNA]-3'-ribonucleoside-3'-(5'-diphosphoadenosine) -> AMP + H+ + an [RNA]-3'-ribonucleoside-2',3'-cyclophosphate in the cytosol. RNA 3'-terminal phosphate cyclase, encoded by c4197.
- H+ + CTP + H2O -> UTP + ammonium in the cytosol. Deoxycytidine triphosphate deaminase, encoded by c2592.
- ATP + UTP + ammonium -> ADP + phosphate + CTP + 2 H+ in the cytosol. CTP synthase, encoded by c3345.
- CTP + a 1-acyl-2-arachidonoyl-sn-glycerol 3-phosphate + H+ -> a CDP-1-acyl-2-arachidonoyl-glycerol + diphosphate in the cytosol. Phosphatidate cytidylyltransferase, encoded by (c0212) or (c1835).
- CTP + a reduced thioredoxin -> dCTP + an oxidized thioredoxin + H2O in the cytosol. Anaerobic ribonucleoside-triphosphate reductase, encoded by c5337.
- CTP + a 2,3,4-saturated 1,2-diacyl-sn-glycerol 3-phosphate + H+ -> diphosphate + a CDP-2,3,4-saturated-diacylglycerol in the cytosol. Phosphatidate cytidylyltransferase, encoded by (c0212) or (c1835).
- CTP + 2 hydroxyl radical -> 5-hydroxy-CTP + H2O in the cytosol. RXN0-7080, no gene assigned.
- a tRNA precursor + 2 CTP + ATP -> a tRNA containing a 3' CCA end + 3 diphosphate in the cytosol. tRNA nucleotidyltransferase, encoded by c3806.
- UTP + a reduced thioredoxin -> an oxidized thioredoxin + dUTP + H2O in the cytosol. Anaerobic ribonucleoside-triphosphate reductase, encoded by c5337.
- UTP + PIIPROTEIN-CPLX -> CPLX0-8568 + diphosphate in the cytosol. [Protein-PII] uridylyltransferase, encoded by c0202.
- UTP + PROTEIN-PII2 -> URIDYLYL-PII2 + diphosphate in the cytosol. [Protein-PII] uridylyltransferase, encoded by c0202.
- a PII protein + UTP <-> diphosphate + a uridylylated PII protein in the cytosol. [Protein-PII] uridylyltransferase, encoded by c0202.
- Cu+ [cytosol] + ATP [cytosol] + H2O [cytosol] -> Cu+ [extracellular] + ADP [cytosol] + phosphate [cytosol] + H+ [cytosol]. RXN-14455, encoded by c0604.
- Cu+ [extracellular] -> Cu+ [cytosol]. TransportSeed-CU+, no gene assigned.
- a mature peptidoglycan(n) (meso-DAP containing) -> GlcNAc-1,6-anhMurNAc-L-Ala-γ-D-Glu-DAP-D-Ala + a mature peptidoglycan(n) (meso-DAP containing) in the cytosol. Membrane-bound lytic murein transglycosylase E, encoded by (c0248) or (c3551) or (c3255) or (c3384) or (c1643) or (c3081).
- chitin + H2O -> chitin + N-Acetyl-D-glucosamine in the cytosol. Beta-hexosaminidase, encoded by c1380.
- 2-oxo-3-sulfanylpropanoate + a [3-mercaptopyruvate sulfurtransferase]-L-cysteine -> a [3-mercaptopyruvate sulfurtransferase]-S-sulfanyl-L-cysteine + pyruvate in the cytosol. 3-mercaptopyruvate sulfurtransferase, encoded by c3044.
- a [3-mercaptopyruvate sulfurtransferase]-S-sulfanyl-L-cysteine + a reduced thioredoxin -> a [3-mercaptopyruvate sulfurtransferase]-L-cysteine + hydrogen sulfide + an oxidized thioredoxin in the cytosol. 3-mercaptopyruvate sulfurtransferase, encoded by c3044.
- an organic hydroperoxide + a [2-Cys peroxiredoxin] with reduced L-cysteine residues -> an alcohol + a [2-Cys peroxiredoxin] with hydroxylated L-cysteine in the cytosol. Thiol peroxidase, encoded by (c0695) or (c1916) or (c0694) or (c1796) or (c3008).
- a [2-Cys peroxiredoxin] with hydroxylated L-cysteine -> H2O + a [2-Cys peroxiredoxin] with a disulfide bond in the cytosol. Thiol peroxidase, encoded by (c1796) or (c0694) or (c0695) or (c3008) or (c1916).
- a reduced + a [2-Cys peroxiredoxin] with a disulfide bond -> an oxidized + a [2-Cys peroxiredoxin] with reduced L-cysteine residues in the cytosol. Alkyl hydroperoxide reductase C22 protein, encoded by (c0695) or (c0694).
- a reduced thioredoxin + a [2-Cys peroxiredoxin] with a disulfide bond -> an oxidized thioredoxin + a [2-Cys peroxiredoxin] with reduced L-cysteine residues in the cytosol. Thiol peroxidase, encoded by (c1796) or (c3008) or (c1916).
- NADH + 2 an oxidized flavorubredoxin -> NAD+ + 2 a reduced flavorubredoxin + H+ in the cytosol. RXN-22001, encoded by c3267.
- 2 nitric oxide + 2 H+ + 2 a reduced flavorubredoxin -> 2 an oxidized flavorubredoxin + nitrous oxide + H2O in the cytosol. RXN0-2721, encoded by predicted_EC042_2903_vs_AE014075.1;predicted_LF82_1508_vs_AE014075.1;predicted_ECIAI1_2802_vs_AE014075.1;predicted_EcHS_A2846_vs_AE014075.1;predicted_UTI89_C3072_vs_AE014075.1.
- Zn2+ [cytosol] + ATP [cytosol] + H2O [cytosol] -> Zn2+ [extracellular] + ADP [cytosol] + phosphate [cytosol] + H+ [cytosol]. Lead, cadmium, zinc and mercury transporting ATPase, encoded by c4262.
- Zn2+ [extracellular] -> Zn2+ [cytosol]. TransportSeed-ZN+2, no gene assigned.